# De Novo Triacylglycerol Biosynthesis TG(a-25:0/18:0/18:0) (SMP0110784, PW111827)

Organism: Bos taurus
Category: Metabolic

## Description
A triglyceride (TG, triacylglycerol, TAG, or triacylglyceride) is an ester derived from glycerol and three fatty acids. Triglycerides are the main constituents of body fat in humans and other animals, as well as vegetable fat. They are also present in the blood to enable the bidirectional transference of adipose fat and blood glucose from the liver, and are a major component of human skin oils (Wikipedia). De novo biosynthesis of triglycerides is also known as the phosphatidic acid pathway, and it is mainly associated with the liver and adipose tissue. All membrane-localized enzymes are coloured dark green in the image. First, dihydroxyacetone phosphate (or glycerone phosphate) from glycolysis is used by the cytosolic enzyme glycerol-3-phosphate dehydrogenase [NAD(+)] to synthesize sn-glycerol 3-phosphate. Second, the mitochondrial outer membrane enzyme glycerol-3-phosphate acyltransferase esterifies an acyl-group to the sn-1 position of sn-glycerol 3-phosphate to form 1-acyl-sn-glycerol 3-phosphate (lysophosphatidic acid or LPA). The next three steps are localized to the endoplasmic reticulum membrane. The enzyme 1-acyl-sn-glycerol-3-phosphate acyltransferase converts LPA into phosphatidic acid (1,2-diacyl-sn-glycerol 3-phosphate) by esterifying an acyl-group to the sn-2 position of the glycerol backbone. Next, magnesium-dependent phosphatidate phosphatase catalyzes the conversion of phosphatidic acid into diacylglycerol. Last, the enzyme diacylglycerol O-acyltransferase synthesizes triacylglycerol from diacylglycerol and a fatty acyl-CoA.

## Steps
1. NADH + Dihydroxyacetone phosphate + Hydrogen Ion => NAD + Glycerol 3-phosphate; catalyst: Glycerol-3-phosphate dehydrogenase [NAD(+)], cytoplasmic (GPD1)
2. Anteisopentacosanoyl-CoA + Glycerol 3-phosphate => Coenzyme A + LPA(a-25:0/0:0); catalyst: Dihydroxyacetone phosphate acyltransferase (GNPAT)
3. Transport: LPA(a-25:0/0:0) [Mitochondrial Outer Membrane] => LPA(a-25:0/0:0) [Endoplasmic Reticulum Membrane]
4. LPA(a-25:0/0:0) + Stearoyl-CoA => Coenzyme A + PA(a-25:0/18:0); catalyst: 1-acyl-sn-glycerol-3-phosphate acyltransferase alpha (AGPAT1)
5. Water + PA(a-25:0/18:0) => DG(a-25:0/18:0/0:0) + Phosphate; catalyst: Lipin 1 (LPIN1)
6. DG(a-25:0/18:0/0:0) + Stearoyl-CoA => Coenzyme A + TG(a-25:0/18:0/18:0); catalyst: Diacylglycerol O-acyltransferase 1 (DGAT1)

## Linked pathways
Glycolysis via Dihydroxyacetone phosphate

## Proteins
Glycerol-3-phosphate dehydrogenase [NAD(+)], cytoplasmic (GPD1, Q5EA88); Dihydroxyacetone phosphate acyltransferase (GNPAT, A4IF87); Lipin 1 (LPIN1, E1BPE8); Diacylglycerol O-acyltransferase 1 (DGAT1, Q8MK44); 1-acyl-sn-glycerol-3-phosphate acyltransferase alpha (AGPAT1, Q95JH2)

## Metabolites
Anteisopentacosanoyl-CoA; Coenzyme A; DG(a-25:0/18:0/0:0); Dihydroxyacetone phosphate; Glycerol 3-phosphate; Hydrogen Ion; LPA(a-25:0/0:0); NAD; NADH; PA(a-25:0/18:0); Phosphate; Stearoyl-CoA; TG(a-25:0/18:0/18:0); Water